enterocyte_VMH (Anna-cell/mimeco), a genome-scale metabolic model of Homo sapiens: subsystems with one or two reactions
The model file names no subsystems; reactions are grouped by the subsystem or pathway that their identifiers have in BiGG, VMH, KEGG or MetaCyc, so a group may be only a fragment of its pathway.

VITAMIN D METABOLISM
1. 1-alpha hydroxylation of 25-hydroxy vitamin D
   calcidiol + H+ + NADPH + O2 -> calcitriol + H2O + NADP+  (cytosol)
   Genes: CYP27B1

Riboflavin metabolism
1. FAD diphosphatase, EC 3.6.1.18, 3.6.1.9
   H2O + FAD -> 2 H+ + FMN + AMP  (cytosol)
   Genes: ENPP1
2. acid phosphatase (FMN), EC 3.1.3.102, 3.1.3.2
   H2O + FMN -> phosphate + Riboflavin  (cytosol)

Methionine and cysteine metabolism
1. adenosylhomocysteinase
   H2O + S-Adenosyl-L-homocysteine <-> Adenosine + L-homocysteine  (cytosol)
   Genes: AHCY or AHCYL1 or AHCYL1
2. formation of sulfocysteine
   H+ + Sulfite + L-cysteine <-> S-Sulfo-L-cysteine  (cytosol)

IMP Biosynthesis
1. phosphoribosylaminoimidazole carboxylase, EC 4.1.1.21
   CO2 + 5-amino-1-(5-phospho-D-ribosyl)imidazole <-> H+ + 5-amino-1-(5-phospho-D-ribosyl)imidazole-4-carboxylate  (cytosol)
   Genes: PAICS

Transport of unknown mechanism
1. release of biotin across the basolatral membrane
   Biotin [cytosol] -> Biotin [boundary]
2. Inorganic phosphate exchange, diffusion
   phosphate [cytosol] <-> phosphate [boundary]

Steroid biosynthesis
1. C-14 sterol reductase
   H+ + 4,4-dimethyl-5alpha-cholesta-8,14,24-trien-3beta-ol + NADPH -> 14-demethyllanosterol + NADP+  (endoplasmic reticulum)
   Genes: TM7SF2
2. lanosterol synthase, EC 5.4.99.7
   (S)-2,3-epoxysqualene -> lanosterol  (endoplasmic reticulum)
   Genes: LSS

Tyrosine, Tryptophan, and Phenylalanine Metabolism
1. catalase A, peroxisomal, EC 1.11.1.21, 1.11.1.6
   2 Hydrogen peroxide -> O2 + 2 H2O  (peroxisome)
   Genes: CAT

Fatty Acid Metabolism
1. carnitine O-aceyltransferase, mitochondrial, EC 2.3.1.7
   CoA + O-acetylcarnitine <-> L-Carnitine + Acetyl-CoA  (mitochondrion)
   Genes: CRAT
2. Lecithin-cholesterol acyltransferase
   cholesterol + Phosphatidylcholine -> lysophosphatidylcholine + cholesterol ester  (boundary)
   Genes: LCAT

Nucleotide Metabolism
1. CTP synthase (NH3), EC 6.3.4.2
   ATP(4-) + Ammonium + UTP -> 2 H+ + ADP + phosphate + CTP  (cytosol)
   Genes: CTPS1

Ascorbate and aldarate metabolism
1. dehydroascorbate reductase
   H+ + NADPH + dehydroascorbide(1-) -> NADP+ + L-ascorbate  (cytosol)
   Genes: GLRX or GLRX2 or GLRX2

Pyrimidine Biosynthesis
1. dihydoorotic acid dehydrogenase (quinone10)
   ubiquinone-10 [mitochondrion] + (S)-dihydroorotate [cytosol] -> Ubiquinol-10 [mitochondrion] + Orotate [cytosol]
   Genes: DHODH

Pyrimidine synthesis
1. dTMP kinase in mitochondria, EC 2.7.4.12, 2.7.4.13, 2.7.4.9
   ATP(4-) + dTMP <-> ADP + dTDP  (mitochondrion)

Fatty acid synthesis
1. C181 fatty acid activation
   CoA + ATP(4-) + octadecenoate (n-C18:1) -> AMP + Diphosphate + Octadecenoyl-CoA (n-C18:1CoA)  (cytosol)
   Genes: ACSL1 or ACSL3 or ACSL3

Fatty acid oxidation, peroxisome
1. Beta oxidation of long chain fatty acid
   CoA + O2 + H2O + NAD+ + Stearoyl-CoA (n-C18:0CoA) -> Palmitoyl-CoA (n-C16:0CoA) + Acetyl-CoA + Hydrogen peroxide + NADH + H+  (peroxisome)
   Genes: (ACOX1 and HSD17B4 and ACAA1) or (ACOX1 and ACAA1 and EHHADH) or (ACAA1 and ACOX1 and EHHADH) or (HSD17B4 and ACAA1 and ACOX1)
2. Beta oxidation of long chain fatty acid
   CoA + H2O + NAD+ + timnodonyl coenzyme A -> Acetyl-CoA + NADH + H+ + stearidonyl coenzyme A  (peroxisome)
   Genes: (ACAA1 and ACOX1 and EHHADH) or (ACOX1 and HSD17B4 and ACAA1) or (ACOX1 and ACAA1 and EHHADH) or (HSD17B4 and ACAA1 and ACOX1)

Porphyrin and chlorophyll metabolism
1. ferroxidase, EC 1.16.3.1
   4 H+ + O2 + 4 Fe2+ -> 2 H2O + 4 Fe3+  (cytosol)
   Genes: HEPH

Proline Metabolism
1. L-glutamate 5-semialdehyde dehydratase, reversible, mitochondrial
   L-Glutamate 5-semialdehyde <-> H+ + H2O + 1-Pyrroline-5-carboxylate  (mitochondrion)

Galactose metabolism
1. UTP-glucose-1-phosphate uridylyltransferase
   H+ + UTP + D-Glucose 1-phosphate <-> Diphosphate + UDPglucose  (cytosol)
   Genes: UGP2 or UGP2 or UGP2

Glutathione metabolism
1. glutathione peroxidase
   2 Reduced glutathione + Hydrogen peroxide <-> 2 H2O + Oxidized glutathione  (cytosol)
   Genes: PRDX2 or PRDX1 or GPX2 or GPX1 or PRDX1 or GPX1 or PRDX1 or PRDX2 or GPX4 or PRDX2

Starch and sucrose metabolism
1. alpha-glucosidase, EC 3.2.1.20
   H2O + Maltose -> 2 D-glucose  (cytosol)
   Genes: GANC

Transport, Glycosomal
1. transport of malate into cytosol
   (S)-malate(2-) [peroxisome] <-> (S)-malate(2-) [cytosol]

Anaplerotic Reactions
1. malic enzyme (NADP), EC 1.1.1.40
   NADP+ + (S)-malate(2-) -> NADPH + pyruvate + CO2  (cytosol)
   Genes: ME1
2. inorganic diphosphatase, EC 3.6.1.1
   H2O + Diphosphate -> H+ + 2 phosphate  (cytosol)
   Genes: PPA1

Transport: Thylakoid Membrane
1. diffusion of oxygen into enterocyte
   O2 [extracellular space] <-> O2 [cytosol]

CoA Biosynthesis
1. phosphopantothenate-cysteine ligase, EC 6.3.2, 6.3.2.5
   ATP(4-) + L-cysteine + D-4'-Phosphopantothenate -> H+ + AMP + Diphosphate + N-((R)-4-Phosphopantothenoyl)-L-cysteine  (cytosol)
   Genes: PPCS

COA SYNTHESIS
1. Phosphopantetheine adenylyltransferase (EC 2.7.7.3)
   H+ + ATP(4-) + Pantetheine 4'-phosphate <-> Diphosphate + Dephospho-CoA  (cytosol)
   Genes: COASY

ROS Detoxification
1. superoxide dismutase, EC 1.15.1.1
   2 H+ + 2 Superoxide anion -> O2 + Hydrogen peroxide  (mitochondrion)
   Genes: SOD2

Thiamine metabolism
1. thiamin phosphatase, EC 3.1.3.2
   H2O + Thiamin monophosphate -> phosphate + Thiamin  (cytosol)
2. Thiamin pyrophosphokinase (EC 2.7.6.2)
   ATP(4-) + Thiamin -> H+ + AMP + Thiamine diphosphate  (cytosol)
   Genes: TPK1

Pyrimidine metabolism
1. thymidine kinase (ATP:thymidine), EC 2.7.1.145, 2.7.1.21
   ATP(4-) + Thymidine -> H+ + ADP + dTMP  (mitochondrion)
   Genes: TK2

Cell Envelope Biosynthesis
1. UDPglucose 6-dehydrogenase, EC 1.1.1.22
   H2O + 2 NAD+ + UDPglucose -> 3 H+ + 2 NADH + UDP-D-glucuronate  (cytosol)
   Genes: UGDH

Steroid Metabolism
1. UDP-glucuronosyltransferase 1-10 precursor, microsomal, EC 2.4.1.17
   UDP-D-glucuronate + bilirubin(2-) + 2 H+ <-> mono(glucosyluronic acid)bilirubin(2-) + UDP  (endoplasmic reticulum)
   Genes: UGT1A8
2. UDP-glucuronosyltransferase 1-10 precursor, microsomal, EC 2.4.1.95
   2 UDP-D-glucuronate + bilirubin(2-) -> 2 UDP + bis(beta-glucosyluronate)bilirubin  (endoplasmic reticulum)
   Genes: UGT1A10 or UGT1A8

Purine catabolism
1. xanthine oxidase, EC 1.17.3.2
   O2 + H2O + Hypoxanthine -> Hydrogen peroxide + Xanthine  (peroxisome)
   Genes: XDH
2. xanthine  oxidase,peroxisomal, EC 1.17.3.2
   O2 + H2O + Xanthine -> Hydrogen peroxide + Urate  (peroxisome)
   Genes: XDH